Biosynthesis of unsaturated fatty acids in Weissella koreensis (strain KACC 15510)
Subsystem of Path2Models BMID000000140539, a genome-scale metabolic model of Weissella koreensis (strain KACC 15510). It holds 2 reactions and 1 gene.
The model assigns no subsystems; reactions are grouped by the KEGG pathway of their KEGG reaction, so a group may be only a fragment of its pathway. Arrows are two-way because the pipeline did not curate directions.

1. R07763 (MNXR192_i), EC 1.1.1.100
   H(+) + 3-Oxostearoyl-[acp] + NADPH <-> 3-Hydroxyoctadecanoyl-[acp] + NADP(+)  (intracellular)
   Genes: WKK_RS04805

2. R07759 (MNXR60504_i), EC 1.1.1.-, 1.1.1.211, 1.1.1.330
   H(+) + 3-oxooctadecanoyl-CoA(4-) + NADPH <-> 3-hydroxyoctadecanoyl-CoA(4-) + NADP(+)  (intracellular)
   Genes: WKK_RS04805